One subsystem of AGORA2 Escherichia coli TA007, a genome-scale metabolic model of Escherichia coli TA007, version 2.01: 8 reactions and 13 genes.

- L-3-Cyanoalanine + L-glutamate + proton <-> gamma-Glutamyl-beta-cyanoalanine + Water in the cytosol. (5-Glutamyl)-peptide:amino-acid 5-glutamyltransferase (EC 2.3.2.2), encoded by ERHG_RS05105.
- L-3-Cyanoalanine + L-glutamate + 2 proton -> gamma-Glutamyl-3-aminopropiononitrile + Carbon dioxide + Water in the cytosol. (5-Glutamyl)-peptide:amino-acid 5-glutamyltransferase (EC 2.3.2.2), encoded by ERHG_RS05105.
- L-cysteinylglycine + Water -> L-cysteine + Glycine in the cytosol. Alanyl Aminopeptidase (Cys-Gly) (EC 3.4.11.1, 3.4.11.2, 3.4.11.23, 3.4.13.-, 3.4.13.18), encoded by ERHG_RS08260 or ERHG_RS08005 or ERHG_RS09410 or ERHG_RS19560 or ERHG_RS16415 or ERHG_RS03290 or ERHG_RS10030 or (ERHG_RS02720 or ERHG_RS03290).
- ATP + L-cysteine + L-glutamate -> ADP + gamma-L-Glutamyl-L-cysteine + proton + hydrogenphosphate in the cytosol. Gamma-Glutamylcysteine Synthetase (EC 6.3.2.2), encoded by ERHG_RS12000.
- ATP + gamma-L-Glutamyl-L-cysteine + Glycine -> ADP + Reduced glutathione + proton + hydrogenphosphate in the cytosol. Glutathione Synthetase (EC 6.3.2.3), encoded by ERHG_RS13150.
- 2 Reduced glutathione + Hydrogen peroxide -> Oxidized glutathione + 2 Water in the cytosol. Glutathione Peroxidase (EC 1.11.1.9), encoded by ERHG_RS23135.
- 2 Reduced glutathione + Nicotinamide adenine dinucleotide phosphate <-> Oxidized glutathione + proton + Nicotinamide adenine dinucleotide phosphate - reduced in the cytosol. glutathione disulfide reductase (EC 1.8.1.7), encoded by ERHG_RS11625.
- L-cysteinylglycine + L-glutamate -> Reduced glutathione + Water in the cytosol. Gamma-glutamyltransferase (EC 2.3.2.2), encoded by ERHG_RS05105.

Genes: ERHG_RS05105, ERHG_RS08260, ERHG_RS08005, ERHG_RS09410, ERHG_RS19560, ERHG_RS16415, ERHG_RS03290, ERHG_RS10030, ERHG_RS02720, ERHG_RS12000, ERHG_RS23135, ERHG_RS11625, ERHG_RS13150

Subsystem: Glutathione metabolism